One subsystem of EMBL GEMs Collinsella intestinalis DSM 13280, a genome-scale metabolic model of Collinsella intestinalis DSM 13280: 3 reactions and 3 genes.
The model file names no subsystems; reactions are grouped by the subsystem or pathway that their identifiers have in BiGG, VMH, KEGG or MetaCyc, so a group may be only a fragment of its pathway.

reaction | equation | compartment | EC | gene rule | PMID
NAD:FAD oxidoreductase | FADH2 + 2 NAD+ + Ferredoxin (reduced form 4:2) <=> FAD + 2 NADH + Ferredoxin (oxidized form 4:2) | cytosol | - | - | -
Rubredoxin oxidoreductase | NADH + 2 Rubredoxin oxidized => H+ + NAD+ + 2 Rubredoxin reduced | cytosol | - | rbr and WP_039910294.1 | -
Rubredoxin oxygen reductase | 4 H+ + O2 + 4 Rubredoxin reduced => 2 H2O + 4 Rubredoxin oxidized | cytosol | - | rbr and AOBCEHNH_RS00340 | -

Subsystem: Energy Metabolism